Nicotinate and nicotinamide metabolism - Helicobacter pylori oki102
KEGG pathway hpyb00760
Organism: Helicobacter pylori oki102 (Prokaryotes > Bacteria > Campylobacterota > Helicobacter)
Projected from a reference pathway through KEGG orthologs, so not all of it need apply to this organism.
Class: Metabolism > Metabolism of cofactors and vitamins

NAD biosynthesis, aspartate => quinolinate => NAD (module M00115, partly present):
Step 1: L-Aspartate => Iminoaspartate. Reaction R00481 or R07410 or R07407. No gene is listed for this step.
Step 2: Iminoaspartate => Quinolinate. Quinolinate + 2 H2O + Orthophosphate <=> Iminoaspartate + Glycerone phosphate (R04292, EC 2.5.1.72). Catalysed by quinolinate synthase: HPOKI102_00480.
Step 3: Quinolinate => Nicotinate D-ribonucleotide. Nicotinate D-ribonucleotide + Diphosphate + CO2 <=> Quinolinate + 5-Phospho-alpha-D-ribose 1-diphosphate (R03348, EC 2.4.2.19). Catalysed by nicotinate-nucleotide pyrophosphorylase (carboxylating): HPOKI102_00485.
Step 4: Nicotinate D-ribonucleotide <=> Deamino-NAD+. ATP + Nicotinate D-ribonucleotide <=> Diphosphate + Deamino-NAD+ (R03005, EC 2.7.7.18). Catalysed by nicotinate-nucleotide adenylyltransferase: HPOKI102_07065.
Step 5: Deamino-NAD+ => NAD+. ATP + Deamino-NAD+ + Ammonia <=> AMP + Diphosphate + NAD+ (R00189, EC 6.3.1.5). Catalysed by NAD+ synthase: HPOKI102_01960.

Further reactions:
  Nicotinate D-ribonucleotide => Nicotinate D-ribonucleoside. Nicotinate D-ribonucleotide + H2O <=> Nicotinate D-ribonucleoside + Orthophosphate (R03346, EC 3.1.3.5). Catalysed by 5'/3'-nucleotidase: HPOKI102_04860.
  Nicotinate D-ribonucleoside <=> Nicotinate. Nicotinate D-ribonucleoside + Orthophosphate <=> Nicotinate + alpha-D-Ribose 1-phosphate + H+ (R02295, EC 2.4.2.1). Catalysed by purine-nucleoside phosphorylase: deoD (HPOKI102_06220).
  Nicotinamide D-ribonucleotide <=> NAD+. ATP + Nicotinamide D-ribonucleotide <=> Diphosphate + NAD+ (R00137, EC 2.7.7.18). Catalysed by nicotinate-nucleotide adenylyltransferase: HPOKI102_07065.
  NAD+ => NADP+. ATP + NAD+ <=> ADP + NADP+ (R00104, EC 2.7.1.23). Catalysed by NAD+ kinase: HPOKI102_07820.
  NAD+ => Nicotinamide. NAD+ + Histone N6-acetyl-L-lysine + H2O <=> Nicotinamide + Histone-L-lysine + O-Acetyl-ADP-ribose + H+ (R10633, EC 2.3.1.286). Catalysed by NAD-dependent protein deacetylase/lipoamidase: HPOKI102_06680.
  NAD+ => Nicotinamide. NAD+ + Protein N6-acetyl-L-lysine + H2O <=> Nicotinamide + Protein lysine + O-Acetyl-ADP-ribose + H+ (R10634, EC 2.3.1.286). Catalysed by NAD-dependent protein deacetylase/lipoamidase: HPOKI102_06680.
  Nicotinamide D-ribonucleotide => Nicotinamide-beta-riboside. Nicotinamide D-ribonucleotide + H2O <=> Nicotinamide-beta-riboside + Orthophosphate (R02323, EC 3.1.3.5). Catalysed by 5'/3'-nucleotidase: HPOKI102_04860.
  Nicotinamide-beta-riboside <=> Nicotinamide. Nicotinamide-beta-riboside + Orthophosphate <=> Nicotinamide + alpha-D-Ribose 1-phosphate (R02294, EC 2.4.2.1). Catalysed by purine-nucleoside phosphorylase: deoD.
